Pathway: Carbon metabolism - Maribacter hydrothermalis
KEGG pathway mart01200
Organism: Maribacter hydrothermalis (Prokaryotes > Bacteria > Bacteroidota > Maribacter)
Derived from the reference map by orthology, which does not show that the pathway is active here.
Class: Pathway map

Pentose phosphate pathway (Pentose phosphate cycle) (module M00004, complete in this genome):
(1) beta-D-Glucose 6-phosphate => D-Glucono-1,5-lactone 6-phosphate. beta-D-Glucose 6-phosphate + NADP+ <=> D-Glucono-1,5-lactone 6-phosphate + NADPH + H+ (R02736, EC 1.1.1.363, 1.1.1.49). Catalysed by glucose-6-phosphate 1-dehydrogenase: BTR34_00345. Alternatively: beta-D-Glucose 6-phosphate + NAD+ <=> D-Glucono-1,5-lactone 6-phosphate + NADH + H+ (R10907, EC 1.1.1.363). Catalysed by glucose-6-phosphate 1-dehydrogenase: BTR34_00345.
(2) D-Glucono-1,5-lactone 6-phosphate => 6-Phospho-D-gluconate. D-Glucono-1,5-lactone 6-phosphate + H2O <=> 6-Phospho-D-gluconate (R02035, EC 3.1.1.31). Catalysed by 6-phosphogluconolactonase: BTR34_00340; 6-phosphogluconolactonase: BTR34_07295.
(3) 6-Phospho-D-gluconate => D-Ribulose 5-phosphate. 6-Phospho-D-gluconate + NADP+ <=> D-Ribulose 5-phosphate + CO2 + NADPH + H+ (R01528, EC 1.1.1.44). Catalysed by 6-phosphogluconate dehydrogenase: BTR34_00350. Alternatively: 6-Phospho-D-gluconate + NAD+ <=> D-Ribulose 5-phosphate + CO2 + NADH + H+ (R10221, EC 1.1.1.343). Catalysed by 6-phosphogluconate dehydrogenase: BTR34_00350.
(4) D-Ribulose 5-phosphate <=> D-Xylulose 5-phosphate (R01529, EC 5.1.3.1). Catalysed by ribulose-phosphate 3-epimerase: BTR34_04020.
(5) From the product of step 3: D-Ribulose 5-phosphate <=> D-Ribose 5-phosphate. D-Ribose 5-phosphate <=> D-Ribulose 5-phosphate (R01056, EC 5.3.1.6). Catalysed by ribose 5-phosphate isomerase A: BTR34_01220; ribose 5-phosphate isomerase B: BTR34_08245.
(6) D-Ribose 5-phosphate + D-Xylulose 5-phosphate <=> Sedoheptulose 7-phosphate + D-Glyceraldehyde 3-phosphate. Sedoheptulose 7-phosphate + D-Glyceraldehyde 3-phosphate <=> D-Ribose 5-phosphate + D-Xylulose 5-phosphate (R01641, EC 2.2.1.1). Catalysed by transketolase: BTR34_01205.
(7) Sedoheptulose 7-phosphate + D-Glyceraldehyde 3-phosphate <=> D-Erythrose 4-phosphate + D-Fructose 6-phosphate (R08575, EC 2.2.1.2). Catalysed by transaldolase: BTR34_01200.
(8) D-Erythrose 4-phosphate + D-Xylulose 5-phosphate <=> D-Fructose 6-phosphate + D-Glyceraldehyde 3-phosphate. D-Fructose 6-phosphate + D-Glyceraldehyde 3-phosphate <=> D-Erythrose 4-phosphate + D-Xylulose 5-phosphate (R01067, EC 2.2.1.1). Catalysed by transketolase: BTR34_01205.
(9) D-Fructose 6-phosphate <=> alpha-D-Glucose 6-phosphate. alpha-D-Glucose 6-phosphate <=> D-Fructose 6-phosphate (R13199, EC 5.3.1.9). Catalysed by glucose-6-phosphate isomerase: BTR34_07160.
(10) alpha-D-Glucose 6-phosphate <=> beta-D-Glucose 6-phosphate (R02739, EC 5.3.1.9). Catalysed by glucose-6-phosphate isomerase: BTR34_07160.

Glycolysis (Embden-Meyerhof pathway), glucose => pyruvate (module M00001, complete in this genome):
(1) alpha-D-Glucose => alpha-D-Glucose 6-phosphate. Polyphosphate + alpha-D-Glucose <=> Polyphosphate + alpha-D-Glucose 6-phosphate (R02189, EC 2.7.1.63). Catalysed by polyphosphate glucokinase: BTR34_12325.
(2) alpha-D-Glucose 6-phosphate <=> D-Fructose 6-phosphate. Reaction R13199 (BTR34_07160), as in step 9 of module M00004.
(3) D-Fructose 6-phosphate => D-Fructose 1,6-bisphosphate. ATP + D-Fructose 6-phosphate <=> ADP + D-Fructose 1,6-bisphosphate (R00756, EC 2.7.1.11). Catalysed by 6-phosphofructokinase 1: BTR34_14670; ATP-dependent phosphofructokinase / diphosphate-dependent phosphofructokinase: BTR34_05445.
(4) D-Fructose 1,6-bisphosphate <=> Glycerone phosphate + D-Glyceraldehyde 3-phosphate (R01068, EC 4.1.2.13). Catalysed by fructose-bisphosphate aldolase, class II: BTR34_03970.
(5) Glycerone phosphate <=> D-Glyceraldehyde 3-phosphate. D-Glyceraldehyde 3-phosphate <=> Glycerone phosphate (R01015, EC 5.3.1.1). Catalysed by triosephosphate isomerase (TIM): BTR34_12700.
(6) D-Glyceraldehyde 3-phosphate <=> 3-Phospho-D-glyceroyl phosphate. D-Glyceraldehyde 3-phosphate + Orthophosphate + NAD+ <=> 3-Phospho-D-glyceroyl phosphate + NADH + H+ (R01061, EC 1.2.1.12). Catalysed by glyceraldehyde 3-phosphate dehydrogenase (phosphorylating): BTR34_00045, BTR34_03670, BTR34_14675.
(7) 3-Phospho-D-glyceroyl phosphate <=> 3-Phospho-D-glycerate. ATP + 3-Phospho-D-glycerate <=> ADP + 3-Phospho-D-glyceroyl phosphate (R01512, EC 2.7.2.3). Catalysed by phosphoglycerate kinase: BTR34_08390.
(8) 3-Phospho-D-glycerate <=> 2-Phospho-D-glycerate. 2-Phospho-D-glycerate <=> 3-Phospho-D-glycerate (R01518, EC 5.4.2.12). Catalysed by 2,3-bisphosphoglycerate-independent phosphoglycerate mutase: BTR34_03845.
(9) 2-Phospho-D-glycerate <=> Phosphoenolpyruvate. 2-Phospho-D-glycerate <=> Phosphoenolpyruvate + H2O (R00658, EC 4.2.1.11). Catalysed by enolase 1/2/3: BTR34_11820.
(10) Phosphoenolpyruvate => Pyruvate. ATP + Pyruvate <=> ADP + Phosphoenolpyruvate (R00200, EC 2.7.1.40). Catalysed by pyruvate kinase: BTR34_07580, BTR34_11525.

Citrate cycle (TCA cycle, Krebs cycle) (module M00009, complete in this genome):
(1) Acetyl-CoA + Oxaloacetate <=> Citrate. Citrate + CoA <=> Acetyl-CoA + H2O + Oxaloacetate (R00351, EC 2.3.3.1). Catalysed by citrate synthase: BTR34_11830.
(2) Citrate => Isocitrate. Citrate <=> cis-Aconitate + H2O (R01325, EC 4.2.1.3). Catalysed by aconitate hydratase: BTR34_13860; aconitate hydratase 2 / 2-methylisocitrate dehydratase: BTR34_13855. Then: Isocitrate <=> cis-Aconitate + H2O (R01900, EC 4.2.1.3). Catalysed by aconitate hydratase: BTR34_13860; aconitate hydratase 2 / 2-methylisocitrate dehydratase: BTR34_13855. Alternatively: Citrate <=> Isocitrate (R01324, EC 4.2.1.3). Catalysed by aconitate hydratase: BTR34_13860; aconitate hydratase 2 / 2-methylisocitrate dehydratase: BTR34_13855.
(3) Isocitrate => 2-Oxoglutarate. Isocitrate + NADP+ <=> Oxalosuccinate + NADPH + H+ (R01899, EC 1.1.1.42). Catalysed by isocitrate dehydrogenase: BTR34_00070. Then: Oxalosuccinate <=> 2-Oxoglutarate + CO2 (R00268, EC 1.1.1.42). Catalysed by isocitrate dehydrogenase: BTR34_00070. Alternatively: Isocitrate + NADP+ <=> 2-Oxoglutarate + CO2 + NADPH + H+ (R00267, EC 1.1.1.42). Catalysed by isocitrate dehydrogenase: BTR34_00070.
(4) 2-Oxoglutarate + Enzyme N6-(lipoyl)lysine => [Dihydrolipoyllysine-residue succinyltransferase] S-succinyldihydrolipoyllysine. 2-Oxoglutarate + Thiamin diphosphate <=> 3-Carboxy-1-hydroxypropyl-ThPP + CO2 (R00621, EC 1.2.4.2). Catalysed by 2-oxoglutarate dehydrogenase E1 component: BTR34_10825. Then: 3-Carboxy-1-hydroxypropyl-ThPP + Enzyme N6-(lipoyl)lysine <=> [Dihydrolipoyllysine-residue succinyltransferase] S-succinyldihydrolipoyllysine + Thiamin diphosphate (R03316, EC 1.2.4.2). Catalysed by 2-oxoglutarate dehydrogenase E1 component: BTR34_10825. Alternatively: 2-Oxoglutarate + Enzyme N6-(lipoyl)lysine <=> [Dihydrolipoyllysine-residue succinyltransferase] S-succinyldihydrolipoyllysine + CO2 (R01700, EC 1.2.4.2). Catalysed by 2-oxoglutarate dehydrogenase E1 component: BTR34_10825.
(5) [Dihydrolipoyllysine-residue succinyltransferase] S-succinyldihydrolipoyllysine => Succinyl-CoA + Enzyme N6-(dihydrolipoyl)lysine. Succinyl-CoA + Enzyme N6-(dihydrolipoyl)lysine <=> CoA + [Dihydrolipoyllysine-residue succinyltransferase] S-succinyldihydrolipoyllysine (R02570, EC 2.3.1.61). Catalysed by 2-oxoglutarate dehydrogenase E2 component (dihydrolipoamide succinyltransferase): BTR34_03110, BTR34_10830.
(6) Enzyme N6-(dihydrolipoyl)lysine => Enzyme N6-(lipoyl)lysine. Enzyme N6-(dihydrolipoyl)lysine + NAD+ <=> Enzyme N6-(lipoyl)lysine + NADH + H+ (R07618, EC 1.8.1.4). Catalysed by dihydrolipoyl dehydrogenase: BTR34_02760, BTR34_15595.
(7) Succinyl-CoA <=> Succinate. ATP + Succinate + CoA <=> ADP + Orthophosphate + Succinyl-CoA (R00405, EC 6.2.1.5). Catalysed by succinyl-CoA synthetase alpha subunit: BTR34_16905; succinyl-CoA synthetase beta subunit: BTR34_13350.
(8) Succinate <=> Fumarate. Quinone + Succinate <=> Hydroquinone + Fumarate (R02164, EC 1.3.5.1). Catalysed by succinate dehydrogenase flavoprotein subunit: sdhA (BTR34_08875); succinate dehydrogenase iron-sulfur subunit: BTR34_08870; succinate dehydrogenase cytochrome b subunit: BTR34_08880.
(9) Fumarate <=> (S)-Malate. (S)-Malate <=> Fumarate + H2O (R01082, EC 4.2.1.2). Catalysed by fumarate hydratase, class II: BTR34_15090.
(10) (S)-Malate <=> Oxaloacetate. (S)-Malate + NAD+ <=> Oxaloacetate + NADH + H+ (R00342, EC 1.1.1.37). Catalysed by malate dehydrogenase: BTR34_12535.

Glycine cleavage system (module M00621, complete in this genome):
(1) Glycine + Lipoylprotein <=> [Protein]-S8-aminomethyldihydrolipoyllysine + CO2 (R03425, EC 1.4.4.2). Catalysed by glycine cleavage system P protein (glycine dehydrogenase): BTR34_11425.
(2) [Protein]-S8-aminomethyldihydrolipoyllysine + Tetrahydrofolate <=> Dihydrolipoylprotein + 5,10-Methylenetetrahydrofolate + Ammonia (R04125, EC 2.1.2.10). Catalysed by glycine cleavage system T protein (aminomethyltransferase): BTR34_02485.
(3) Dihydrolipoylprotein => Lipoylprotein. Dihydrolipoylprotein + NAD+ <=> Lipoylprotein + NADH + H+ (R03815, EC 1.8.1.4). Catalysed by dihydrolipoyl dehydrogenase: BTR34_02760, BTR34_15595.
(4) From the substrate of step 2: Glycine + Tetrahydrofolate => Ammonia + 5,10-Methylenetetrahydrofolate. Glycine + Tetrahydrofolate + NAD+ <=> 5,10-Methylenetetrahydrofolate + Ammonia + CO2 + NADH + H+ (R01221, EC 1.4.1.27). Catalysed by glycine cleavage system P protein (glycine dehydrogenase): BTR34_11425; dihydrolipoyl dehydrogenase: BTR34_02760, BTR34_15595; glycine cleavage system T protein (aminomethyltransferase): BTR34_02485; glycine cleavage system H protein: BTR34_11110.

Phosphate acetyltransferase-acetate kinase pathway, acetyl-CoA => acetate (module M00579, complete in this genome):
(1) Acetyl-CoA <=> Acetyl phosphate. Acetyl-CoA + Orthophosphate <=> CoA + Acetyl phosphate (R00230, EC 2.3.1.8). Catalysed by phosphate acetyltransferase: BTR34_02340.
(2) Acetyl phosphate <=> Acetate. ATP + Acetate <=> ADP + Acetyl phosphate (R00315, EC 2.7.2.1). Catalysed by acetate kinase: BTR34_02345.

Reductive pentose phosphate cycle (Calvin cycle) (module M00165, partly present):
(1) CO2 + D-Ribulose 1,5-bisphosphate => 3-Phospho-D-glycerate. Reaction R00024. No gene is listed for this step.
(2) 3-Phospho-D-glycerate <=> 3-Phospho-D-glyceroyl phosphate. Reaction R01512 (BTR34_08390), as in step 7 of module M00001.
(3) 3-Phospho-D-glyceroyl phosphate <=> D-Glyceraldehyde 3-phosphate. Reaction R01061 (BTR34_00045, BTR34_03670, BTR34_14675), as in step 6 of module M00001.
(4) D-Glyceraldehyde 3-phosphate <=> Glycerone phosphate. Reaction R01015 (BTR34_12700), as in step 5 of module M00001.
(5) D-Glyceraldehyde 3-phosphate + Glycerone phosphate <=> D-Fructose 1,6-bisphosphate. Reaction R01068 (BTR34_03970), as in step 4 of module M00001.
(6) D-Fructose 1,6-bisphosphate => D-Fructose 6-phosphate. D-Fructose 1,6-bisphosphate + H2O <=> D-Fructose 6-phosphate + Orthophosphate (R00762, EC 3.1.3.11). Catalysed by fructose-1,6-bisphosphatase I: BTR34_10095.
(7) D-Fructose 6-phosphate + D-Glyceraldehyde 3-phosphate <=> D-Erythrose 4-phosphate + D-Xylulose 5-phosphate. Reaction R01067 (BTR34_01205), as in step 8 of module M00004.
(8) D-Erythrose 4-phosphate + Glycerone phosphate => Sedoheptulose 1,7-bisphosphate. Sedoheptulose 1,7-bisphosphate <=> Glycerone phosphate + D-Erythrose 4-phosphate (R01829, EC 4.1.2.13). Catalysed by fructose-bisphosphate aldolase, class II: BTR34_03970.
(9) From the product of step 7: D-Erythrose 4-phosphate + D-Fructose 6-phosphate <=> Sedoheptulose 7-phosphate + D-Glyceraldehyde 3-phosphate. Reaction R08575 (BTR34_01200), as in step 7 of module M00004.
(10) From the product of step 8: Sedoheptulose 1,7-bisphosphate => Sedoheptulose 7-phosphate. Reaction R01845. No gene is listed for this step.
(11) Sedoheptulose 7-phosphate + D-Glyceraldehyde 3-phosphate <=> D-Ribose 5-phosphate + D-Xylulose 5-phosphate. Reaction R01641 (BTR34_01205), as in step 6 of module M00004.
(12) D-Ribose 5-phosphate <=> D-Ribulose 5-phosphate. Reaction R01056 (BTR34_01220, BTR34_08245), as in step 5 of module M00004.
(13) From the product of step 11: D-Xylulose 5-phosphate <=> D-Ribulose 5-phosphate. Reaction R01529 (BTR34_04020), as in step 4 of module M00004.
(14) D-Ribulose 5-phosphate => D-Ribulose 1,5-bisphosphate. Reaction R01523. No gene is listed for this step.

Semi-phosphorylative Entner-Doudoroff pathway, gluconate => glycerate-3P (module M00308, partly present):
(1) D-Gluconic acid => 2-Dehydro-3-deoxy-D-gluconate. Reaction R01538. No gene is listed for this step.
(2) 2-Dehydro-3-deoxy-D-gluconate => 2-Dehydro-3-deoxy-6-phospho-D-gluconate. ATP + 2-Dehydro-3-deoxy-D-gluconate <=> ADP + 2-Dehydro-3-deoxy-6-phospho-D-gluconate (R01541, EC 2.7.1.45). Catalysed by 2-dehydro-3-deoxygluconokinase: BTR34_05440, BTR34_18090.
(3) 2-Dehydro-3-deoxy-6-phospho-D-gluconate <=> D-Glyceraldehyde 3-phosphate + Pyruvate (R05605, EC 4.1.2.14). Catalysed by 2-dehydro-3-deoxyphosphogluconate aldolase / (4S)-4-hydroxy-2-oxoglutarate aldolase: BTR34_05450.
(4) D-Glyceraldehyde 3-phosphate <=> 3-Phospho-D-glyceroyl phosphate. Reaction R01061 (BTR34_00045, BTR34_03670, BTR34_14675), as in step 6 of module M00001.
(5) 3-Phospho-D-glyceroyl phosphate <=> 3-Phospho-D-glycerate. Reaction R01512 (BTR34_08390), as in step 7 of module M00001.

Propanoyl-CoA metabolism, propanoyl-CoA => succinyl-CoA (module M00741, partly present):
(1) Propanoyl-CoA => (S)-Methylmalonyl-CoA. ATP + Propanoyl-CoA + HCO3- <=> ADP + Orthophosphate + (S)-Methylmalonyl-CoA (R01859, EC 6.4.1.3). Catalysed by propionyl-CoA carboxylase beta subunit: BTR34_09695.
(2) (S)-Methylmalonyl-CoA => (R)-Methylmalonyl-CoA. (R)-Methylmalonyl-CoA <=> (S)-Methylmalonyl-CoA (R02765, EC 5.1.99.1). Catalysed by methylmalonyl-CoA/ethylmalonyl-CoA epimerase: BTR34_08110.
(3) (R)-Methylmalonyl-CoA <=> Succinyl-CoA (R00833, EC 5.4.99.2). Catalysed by methylmalonyl-CoA mutase: BTR34_09705, BTR34_09710.

Serine biosynthesis, glycerate-3P => serine (module M00020, partly present):
(1) 3-Phospho-D-glycerate => 3-Phosphonooxypyruvate. 3-Phospho-D-glycerate + NAD+ <=> 3-Phosphonooxypyruvate + NADH + H+ (R01513, EC 1.1.1.95). Catalysed by D-3-phosphoglycerate dehydrogenase / 2-oxoglutarate reductase: BTR34_00175, BTR34_09950, BTR34_10145, BTR34_16750.
(2) 3-Phosphonooxypyruvate => O-Phospho-L-serine. O-Phospho-L-serine + 2-Oxoglutarate <=> 3-Phosphonooxypyruvate + L-Glutamate (R04173, EC 2.6.1.52). Catalysed by phosphoserine aminotransferase: BTR34_16755.
(3) O-Phospho-L-serine => L-Serine. Reaction R00582. No gene is listed for this step.

C4-dicarboxylic acid cycle, phosphoenolpyruvate carboxykinase type (module M00170, partly present):
(1) Phosphoenolpyruvate => Oxaloacetate. Orthophosphate + Oxaloacetate <=> H2O + Phosphoenolpyruvate + CO2 (R00345, EC 4.1.1.31). Catalysed by phosphoenolpyruvate carboxylase: BTR34_03475.
(2) Oxaloacetate <=> L-Aspartate. Reaction R00355. No gene is listed for this step.
(3) L-Aspartate <=> Oxaloacetate. Reaction R00355. No gene is listed for this step.
(4) Oxaloacetate => Phosphoenolpyruvate. ATP + Oxaloacetate <=> ADP + Phosphoenolpyruvate + CO2 (R00341, EC 4.1.1.49). Catalysed by phosphoenolpyruvate carboxykinase (ATP): BTR34_06615.

Further reactions:
  Acetyl-CoA => Malonyl-CoA. ATP + Acetyl-CoA + HCO3- <=> ADP + Orthophosphate + Malonyl-CoA (R00742, EC 6.4.1.2). Catalysed by acetyl-CoA carboxylase, biotin carboxylase subunit: BTR34_07870; acetyl-CoA carboxylase carboxyl transferase subunit alpha: BTR34_14070; acetyl-CoA carboxylase carboxyl transferase subunit beta: BTR34_03975; acetyl-CoA carboxylase biotin carboxyl carrier protein: BTR34_07875.
  Crotonoyl-CoA <=> (S)-3-Hydroxybutanoyl-CoA. (S)-3-Hydroxybutanoyl-CoA <=> Crotonoyl-CoA + H2O (R03026, EC 4.2.1.150). Catalysed by short-chain-enoyl-CoA hydratase: BTR34_09220.
  (S)-3-Hydroxybutanoyl-CoA <=> Acetoacetyl-CoA. (S)-3-Hydroxybutanoyl-CoA + NAD+ <=> Acetoacetyl-CoA + NADH + H+ (R01975, EC 1.1.1.35). Catalysed by 3-hydroxyacyl-CoA dehydrogenase: BTR34_00495.
  Acetoacetyl-CoA <=> Acetyl-CoA. 2 Acetyl-CoA <=> CoA + Acetoacetyl-CoA (R00238, EC 2.3.1.9). Catalysed by acetyl-CoA C-acetyltransferase: BTR34_02440.
  (2S)-Ethylmalonyl-CoA <=> (2R)-Ethylmalonyl-CoA (R09979, EC 5.1.99.1). Catalysed by methylmalonyl-CoA/ethylmalonyl-CoA epimerase: BTR34_08110.
  Hydrogen peroxide => Oxygen. 2 Hydrogen peroxide <=> Oxygen + 2 H2O (R00009, EC 1.11.1.6). Catalysed by catalase: katE (BTR34_17510).
  Glycine => L-Serine. 5,10-Methylenetetrahydrofolate + Glycine + H2O <=> Tetrahydrofolate + L-Serine (R00945, EC 2.1.2.1). Catalysed by glycine hydroxymethyltransferase: glyA (BTR34_18235).
  Coenzyme M 7-mercaptoheptanoylthreonine-phosphate heterodisulfide => Coenzyme B + Coenzyme M. Coenzyme M 7-mercaptoheptanoylthreonine-phosphate heterodisulfide + Dihydromethanophenazine <=> Coenzyme B + Coenzyme M + Methanophenazine (R04540, EC 1.8.98.1). Catalysed by heterodisulfide reductase subunit D: BTR34_14710.
  Acetate => Acetyl-CoA. ATP + Acetate + CoA <=> AMP + Diphosphate + Acetyl-CoA (R00235, EC 6.2.1.1). Catalysed by acetyl-CoA synthetase: BTR34_14560.
  10-Formyltetrahydrofolate => 5,10-Methenyltetrahydrofolate. 5,10-Methenyltetrahydrofolate + H2O <=> 10-Formyltetrahydrofolate + H+ (R01655, EC 3.5.4.9). Catalysed by methylenetetrahydrofolate dehydrogenase (NADP+) / methenyltetrahydrofolate cyclohydrolase: BTR34_11885.
  5,10-Methenyltetrahydrofolate => 5,10-Methylenetetrahydrofolate. 5,10-Methylenetetrahydrofolate + NADP+ <=> 5,10-Methenyltetrahydrofolate + NADPH (R01220, EC 1.5.1.5). Catalysed by methylenetetrahydrofolate dehydrogenase (NADP+) / methenyltetrahydrofolate cyclohydrolase: BTR34_11885.
  5,10-Methylenetetrahydrofolate => 5-Methyltetrahydrofolate. 5-Methyltetrahydrofolate + NAD+ <=> 5,10-Methylenetetrahydrofolate + NADH + H+ (R07168, EC 1.5.1.54). Catalysed by methylenetetrahydrofolate reductase (NADH): BTR34_04385.
  Propanoyl-CoA => Propenoyl-CoA. Propanoyl-CoA + Oxygen <=> Propenoyl-CoA + Hydrogen peroxide (R12356, EC 1.3.3.6). Catalysed by acyl-CoA oxidase: BTR34_11075.
  (S)-Malate <=> Pyruvate + CO2. (S)-Malate + NADP+ <=> Pyruvate + CO2 + NADPH + H+ (R00216, EC 1.1.1.40). Catalysed by malate dehydrogenase (oxaloacetate-decarboxylating)(NADP+): BTR34_11095.
  L-Serine => O-Acetyl-L-serine. L-Serine + Acetyl-CoA <=> O-Acetyl-L-serine + CoA (R00586, EC 2.3.1.30). Catalysed by serine O-acetyltransferase: BTR34_17105.
  D-Ribose 5-phosphate <=> 5-Phospho-alpha-D-ribose 1-diphosphate. ATP + D-Ribose 5-phosphate <=> AMP + 5-Phospho-alpha-D-ribose 1-diphosphate (R01049, EC 2.7.6.1). Catalysed by ribose-phosphate pyrophosphokinase: BTR34_10220.
  2-Oxoglutarate <=> L-Glutamate. L-Glutamate + NADP+ + H2O <=> 2-Oxoglutarate + Ammonia + NADPH + H+ (R00248, EC 1.4.1.3). Catalysed by glutamate dehydrogenase (NAD(P)+): BTR34_13985.
  (Z)-But-2-ene-1,2,3-tricarboxylate <=> (2S,3R)-3-Hydroxybutane-1,2,3-tricarboxylate. (2S,3R)-3-Hydroxybutane-1,2,3-tricarboxylate <=> (Z)-But-2-ene-1,2,3-tricarboxylate + H2O (R04425, EC 4.2.1.99). Catalysed by aconitate hydratase 2 / 2-methylisocitrate dehydratase: BTR34_13855.
  Pyruvate => Acetyl-CoA. Pyruvate + CoA + NAD+ <=> Acetyl-CoA + CO2 + NADH + H+ (R00209, EC 1.2.1.104). Catalysed by pyruvate dehydrogenase E1 component subunit alpha: BTR34_04640; pyruvate dehydrogenase E1 component subunit beta: BTR34_04530; dihydrolipoyl dehydrogenase: BTR34_02760, BTR34_15595; pyruvate dehydrogenase E2 component (dihydrolipoyllysine-residue acetyltransferase): BTR34_04635.
  Butanoyl-CoA => Crotonoyl-CoA. Butanoyl-CoA + FAD <=> FADH2 + Crotonoyl-CoA (R01175, EC 1.3.3.6). Catalysed by acyl-CoA oxidase: BTR34_11075.
  (S)-3-Hydroxybutanoyl-CoA <=> Acetoacetyl-CoA. (S)-3-Hydroxybutanoyl-CoA + NADP+ <=> Acetoacetyl-CoA + NADPH + H+ (R01976, EC 1.1.1.157). Catalysed by 3-hydroxybutyryl-CoA dehydrogenase: BTR34_18285.
  D-Glyceraldehyde 3-phosphate => 3-Phospho-D-glycerate. D-Glyceraldehyde 3-phosphate + NADP+ + H2O <=> 3-Phospho-D-glycerate + NADPH + H+ (R01058, EC 1.2.1.9). Catalysed by glyceraldehyde-3-phosphate dehydrogenase (NADP+): BTR34_15735.
  2-Oxoglutarate => Succinyl-CoA. 2-Oxoglutarate + CoA + NAD+ <=> Succinyl-CoA + CO2 + NADH + H+ (R08549, EC 1.2.1.105). Catalysed by 2-oxoglutarate dehydrogenase E1 component: BTR34_10825; dihydrolipoyl dehydrogenase: BTR34_02760, BTR34_15595; 2-oxoglutarate dehydrogenase E2 component (dihydrolipoamide succinyltransferase): BTR34_03110, BTR34_10830.
  alpha-D-Glucose 6-phosphate <=> beta-D-Fructose 6-phosphate (R02740, EC 5.3.1.9). Catalysed by glucose-6-phosphate isomerase: BTR34_07160.
  L-Serine => Ammonia + Pyruvate. L-Serine <=> Pyruvate + Ammonia (R00220, EC 4.3.1.17, 4.3.1.19). Catalysed by L-serine dehydratase: BTR34_14955; threonine dehydratase: BTR34_15730, BTR34_16090.
  D-Gluconic acid => 6-Phospho-D-gluconate. ATP + D-Gluconic acid <=> ADP + 6-Phospho-D-gluconate (R01737, EC 2.7.1.12). Catalysed by gluconokinase: BTR34_18310.
  Links beta-D-Glucose and D-Glucono-1,5-lactone. beta-D-Glucose + NAD+ <=> D-Glucono-1,5-lactone + NADH + H+ (R01520, EC 1.1.1.47). Catalysed by glucose 1-dehydrogenase: BTR34_12760.
  D-Glucono-1,5-lactone => D-Gluconic acid. D-Glucono-1,5-lactone + H2O <=> D-Gluconic acid (R01519, EC 3.1.1.17). Catalysed by gluconolactonase: BTR34_13510.
  Links beta-D-Glucose and D-Glucono-1,5-lactone. beta-D-Glucose + NADP+ <=> D-Glucono-1,5-lactone + NADPH + H+ (R01521, EC 1.1.1.47). Catalysed by glucose 1-dehydrogenase: BTR34_12760.

Modules complete in this genome:
  Citrate cycle, first carbon oxidation, oxaloacetate => 2-oxoglutarate (M00010)
  Citrate cycle, second carbon oxidation, 2-oxoglutarate => oxaloacetate (M00011)
  Glycolysis, core module involving three-carbon compounds (M00002)
  Pentose phosphate pathway (Pentose phosphate cycle) (M00004)
  PRPP biosynthesis, ribose-5P => PRPP (M00005)
  Pentose phosphate pathway, oxidative phase, glucose-6P => ribulose-5P (M00006)
  Glycolysis (Embden-Meyerhof pathway), glucose => pyruvate (M00001)
  Pentose phosphate pathway, non-oxidative phase, fructose-6P => ribose-5P (M00007)
  Citrate cycle (TCA cycle, Krebs cycle) (M00009)
  Glycine cleavage system (M00621)
  Phosphate acetyltransferase-acetate kinase pathway, acetyl-CoA => acetate (M00579)
  CAM (Crassulacean acid metabolism), dark (M00168)
  Pyruvate oxidation, pyruvate => acetyl-CoA (M00307)
